Butanoate metabolism in Brachybacterium faecium (strain ATCC 43885 / DSM 4810 / NCIB 9860)
Subsystem of Path2Models BMID000000140708, a genome-scale metabolic model of Brachybacterium faecium (strain ATCC 43885 / DSM 4810 / NCIB 9860). It holds 16 reactions and 31 genes.
The model assigns no subsystems; reactions are grouped by the KEGG pathway of their KEGG reaction, so a group may be only a fragment of its pathway. Arrows are two-way because the pipeline did not curate directions.

1. Butanoyl-CoA:oxygen 2-oxidoreductase (MNXR54960_i), EC 1.3.3.6, 1.3.8.1, 1.3.8.7, 1.3.99.-, 1.3.99.2, 1.3.99.3
   H(+) + crotonoyl-CoA(4-) + FADH2 <-> H(+) + butanoyl-CoA + FAD  (intracellular)
   Genes: Bfae_23500

2. Butanoyl-CoA:(acceptor) 2,3-oxidoreductase (MNXR410_i), EC 1.3.1.44, 1.3.8.1, 1.3.99.2
   H(+) + NADH(2-) + crotonoyl-CoA(4-) <-> butanoyl-CoA + NAD(+)  (intracellular)
   Genes: Bfae_23500

3. butanoyl-CoA:NADP+ 2,3-oxidoreductase (MNXR9231_i), EC 1.3.1.86
   H(+) + crotonoyl-CoA(4-) + NADPH <-> butanoyl-CoA + NADP(+)  (intracellular)
   Genes: MetaCyc_GH3P_47_MONOMER

4. Butanoyl-CoA:acetate CoA-transferase (MNXR980_i), EC 2.8.3.8
   acetyl-CoA(4-) + butyrate <-> butanoyl-CoA + acetate  (intracellular)

5. Succinate-semialdehyde:NADP+ oxidoreductase (MNXR4910_i), EC 1.2.1.16, 1.2.1.79
   2 H(+) + succinate(2-) + NADPH <-> 4-oxobutanoate + H2O + NADP(+)  (intracellular)
   Genes: Bfae_15470 or Bfae_27380 or MetaCyc_GH3P_1543_MONOMER

6. (S)-3-Hydroxybutanoyl-CoA:NADP+ oxidoreductase (MNXR5688_i), EC 1.1.1.157, 1.1.1.35
   H(+) + acetoacetyl-CoA(4-) + NADPH <-> (S)-3-hydroxybutanoyl-CoA(4-) + NADP(+)  (intracellular)
   Genes: Bfae_00580

7. (S)-3-Hydroxybutanoyl-CoA:NAD+ oxidoreductase (MNXR2899_i), EC 1.1.1.157, 1.1.1.211, 1.1.1.35
   H(+) + NADH(2-) + acetoacetyl-CoA(4-) <-> (S)-3-hydroxybutanoyl-CoA(4-) + NAD(+)  (intracellular)
   Genes: Bfae_00580

8. (S)-3-Hydroxybutanoyl-CoA hydro-lyase (MNXR1863_i), EC 4.2.1.-, 4.2.1.116, 4.2.1.17, 4.2.1.55
   H2O + crotonoyl-CoA(4-) <-> (S)-3-hydroxybutanoyl-CoA(4-)  (intracellular)

9. Succinate-semialdehyde:NAD+ oxidoreductase (MNXR4909_i), EC 1.2.1.16, 1.2.1.24
   2 H(+) + NADH(2-) + succinate(2-) <-> 4-oxobutanoate + H2O + NAD(+)  (intracellular)
   Genes: Bfae_15470 or Bfae_27380 or MetaCyc_GH3P_2732_MONOMER

10. Acetyl-CoA:acetyl-CoA C-acetyltransferase (MNXR341_i), EC 2.3.1.16, 2.3.1.9
   CoA + acetoacetyl-CoA(4-) <-> 2 acetyl-CoA(4-)  (intracellular)
   Genes: Bfae_23480 or Bfae_30280 or Bfae_31290

11. Acetyl-CoA:formate C-acetyltransferase (MNXR4175_i), EC 1.97.1.4, 2.3.1.54
   CoA + pyruvate <-> acetyl-CoA(4-) + formate  (intracellular)
   Genes: Bfae_00410 or Bfae_00420 or Bfae_00430 or Bfae_08230 or Bfae_16430 or Bfae_16730 or Bfae_21170 or Bfae_25380 or Bfae_25390 or Bfae_25400 or Bfae_27390

12. pyruvate:ferredoxin 2-oxidoreductase (CoA-acetylating) (MNXR56605_i), EC 1.2.7.-, 1.2.7.1
   H(+) + CO(2) + reduced ferredoxin + acetyl-CoA(4-) <-> CoA + oxidized ferredoxin + pyruvate  (intracellular)
   Genes: Bfae_00410 or Bfae_00420 or Bfae_00430 or Bfae_08230 or Bfae_16430 or Bfae_16730 or Bfae_21170 or Bfae_25380 or Bfae_25390 or Bfae_25400 or Bfae_27390

13. pyruvate:pyruvate acetaldehydetransferase (decarboxylating) (MNXR392_i), EC 2.2.1.6, 4.1.3.18
   H(+) + 2 pyruvate <-> CO(2) + 2-acetyllactate  (intracellular)
   Genes: Bfae_18800 or Bfae_18810 or MetaCyc_GH3P_1875_MONOMER or MetaCyc_GH3P_1876_MONOMER

14. L-glutamate 1-carboxy-lyase (4-aminobutanoate-forming) (MNXR31600_i), EC 4.1.1.15, 4.1.1.19
   H(+) + L-glutamate <-> CO(2) + 4-aminobutanoate  (intracellular)
   Genes: MetaCyc_GH3P_298_MONOMER

15. Succinate:ubiquinone oxidoreductase (MNXR35686_i), EC 1.3.5.1
   succinate(2-) + Ubiquinone <-> Ubiquinol + fumarate(2-)  (intracellular)
   Genes: Bfae_21310 or Bfae_21320 or Bfae_21330 or Bfae_21340

16. (3R)-3-Hydroxybutanoyl-CoA hydro-lyase (MNXR154_i), EC 1.1.1.36, 4.2.1.55
   H2O + crotonoyl-CoA(4-) <-> (R)-3-hydroxybutanoyl-CoA(4-)  (intracellular)
   Genes: MetaCyc_GH3P_462_MONOMER